Organism: Caenorhabditis elegans
Category: Metabolic

Summary
A triglyceride (TG, triacylglycerol, TAG, or triacylglyceride) is an ester derived from glycerol and three fatty acids. Triglycerides are the main constituents of body fat in humans and other animals, as well as vegetable fat (Wikipedia). De novo biosynthesis of triglycerides is also known as the phosphatidic acid pathway. All membrane-localized enzymes are coloured dark green in the image. First, dihydroxyacetone phosphate (or glycerone phosphate) from glycolysis is used by the cytoplasmic enzyme glycerol-3-phosphate dehydrogenase [NAD(+)] to synthesize sn-glycerol 3-phosphate. Second, the mitochondrial outer membrane enzyme glycerol-3-phosphate acyltransferase esterifies an acyl-group to the sn-1 position of sn-glycerol 3-phosphate to form 1-acyl-sn-glycerol 3-phosphate (lysophosphatidic acid or LPA). The next three steps are localized to the endoplasmic reticulum membrane. The enzyme 1-acyl-sn-glycerol-3-phosphate acyltransferase converts LPA into phosphatidic acid (1,2-diacyl-sn-glycerol 3-phosphate) by esterifying an acyl-group to the sn-2 position of the glycerol backbone. Next, phosphatidate phosphatase catalyzes the conversion of phosphatidic acid into diacylglycerol. Last, the enzyme diacylglycerol O-acyltransferase synthesizes triacylglycerol from diacylglycerol and a fatty acyl-CoA.

Reactions
1. NADH + Dihydroxyacetone phosphate + Hydrogen Ion => NAD + Glycerol 3-phosphate; catalysed by Glycerol-3-phosphate dehydrogenase [NAD(+)], cytoplasmic (gpdh-2)
2. Palmityl-CoA + Glycerol 3-phosphate => Coenzyme A + LPA(16:0/0:0); catalysed by Probable glycerol-3-phosphate acyltransferase, mitochondrial (acl-6)
3. Transport: LPA(16:0/0:0) [Mitochondrial Outer Membrane] => LPA(16:0/0:0) [Endoplasmic Reticulum Membrane]
4. Oleoyl-CoA + LPA(16:0/0:0) => Coenzyme A + PA(16:0/18:1(9Z)); catalysed by Putative 1-acyl-sn-glycerol-3-phosphate acyltransferase acl-1 (acl-1)
5. PA(16:0/18:1(9Z)) + Water => DG(16:0/18:1(9Z)/0:0) + Phosphate; catalysed by LiPIN (Mammalian lipodystrophy associated) homolog (lpin-1)
6. DG(16:0/18:1(9Z)/0:0) + cis-Vaccenoyl-CoA => Coenzyme A + TG(16:0/18:1(9Z)/18:1(11Z)); catalysed by O-acyltransferase (mboa-2)

Linked pathways
Glycolysis via Dihydroxyacetone phosphate

Proteins
Probable glycerol-3-phosphate dehydrogenase 2 (gpdh-2, P34517); O-acyltransferase (mboa-2, Q9NCE1); LiPIN (Mammalian lipodystrophy associated) homolog (lpin-1, Q9XXT5); Putative 1-acyl-sn-glycerol-3-phosphate acyltransferase acl-1 (acl-1, Q93841); Probable glycerol-3-phosphate acyltransferase, mitochondrial (acl-6, Q22949)

Metabolites
Coenzyme A; DG(16:0/18:1(9Z)/0:0); Dihydroxyacetone phosphate; Glycerol 3-phosphate; Hydrogen Ion; LPA(16:0/0:0); NAD; NADH; Oleoyl-CoA; PA(16:0/18:1(9Z)); Palmityl-CoA; Phosphate; TG(16:0/18:1(9Z)/18:1(11Z)); Water; cis-Vaccenoyl-CoA

Pathway: De Novo Triacylglycerol Biosynthesis TG(16:0/18:1(9Z)/18:1(11Z)) (SMP0085779, PW086798)